Cardiolipin Biosynthesis CL(13:0/13:0/a-15:0/a-21:0) (SMP0225280)

Organism: Homo sapiens
Category: Metabolite Pathway / Metabolic

Description:
Cardiolipin (CL) is an important component of the inner mitochondrial membrane where it constitutes about 20% of the total lipid composition. It is essential for the optimal function of numerous enzymes that are involved in mitochondrial energy metabolism (Wikipedia). Cardiolipin biosynthesis occurs mainly in the mitochondria, but there also exists an alternative synthesis route for CDP-diacylglycerol that takes place in the endoplasmic reticulum. This second route may supplement this pathway. All membrane-localized enzymes are coloured dark green in the image. First, dihydroxyacetone phosphate (or glycerone phosphate) from glycolysis is used by the cytosolic enzyme glycerol-3-phosphate dehydrogenase [NAD(+)] to synthesize sn-glycerol 3-phosphate. Second, the mitochondrial outer membrane enzyme glycerol-3-phosphate acyltransferase esterifies an acyl-group to the sn-1 position of sn-glycerol 3-phosphate to form 1-acyl-sn-glycerol 3-phosphate (lysophosphatidic acid or LPA). Third, the enzyme 1-acyl-sn-glycerol-3-phosphate acyltransferase converts LPA into phosphatidic acid (PA or 1,2-diacyl-sn-glycerol 3-phosphate) by esterifying an acyl-group to the sn-2 position of the glycerol backbone. PA is then transferred to the inner mitochondrial membrane to continue cardiolipin synthesis. Fourth, magnesium-dependent phosphatidate cytidylyltransferase catalyzes the conversion of PA into CDP-diacylglycerol. Fifth, CDP-diacylglycerol--glycerol-3-phosphate 3-phosphatidyltransferase synthesizes phosphatidylglycerophosphate (PGP). Sixth, phosphatidylglycerophosphatase and protein-tyrosine phosphatase dephosphorylates PGP to form phosphatidylglycerol (PG). Last, cardiolipin synthase catalyzes the synthesis of cardiolipin by transferring a phosphatidyl group from a second CDP-diacylglycerol to PG. It requires a divalent metal cation cofactor.

Proteins:
Glycerol-3-phosphate dehydrogenase [NAD(+)], cytoplasmic (GPD1, P21695); 1-Acyl-sn-glycerol-3-phosphate acyltransferase epsilon (AGPAT5, Q9NUQ2); Phosphatidate cytidylyltransferase 2 (CDS2, O95674); CDP-diacylglycerol--glycerol-3-phosphate 3-phosphatidyltransferase, mitochondrial (PGS1, Q32NB8); Phosphatidylglycerophosphatase and protein-tyrosine phosphatase 1 (PTPMT1, Q8WUK0); Cardiolipin synthase (CRLS1, Q9UJA2); Glycerol-3-phosphate acyltransferase

Genes in the diagram:
GPAM

Metabolites:
CDP-DG(a-15:0/a-21:0); Coenzyme A; Cytidine monophosphate; Cytidine triphosphate; Dihydroxyacetone phosphate; Glycerol 3-phosphate; Hydrogen Ion; NAD; NADH; PG(16:0/16:0); Phosphate; Pyrophosphate; Tridecanoyl-CoA; Water

Reactions among these elements:
1. Dihydroxyacetone phosphate + NADH => Glycerol 3-phosphate + NAD; catalyst: Glycerol-3-phosphate dehydrogenase [NAD(+)], cytoplasmic (GPD1)

References:
PMID 16678169, PMID 21173190, PMID 22409430, PMID 18238778, PMID 24549054, PMID 7772607, PMID 14702039, PMID 17974005